53436.3 (emmamglass/PATHGENN): Ubiquinone and other terpenoid-quinone biosynthesis
Organism: Treponema pallidum subsp. endemicum
4 reactions and 3 genes.
The model file names no subsystems; reactions are grouped by the subsystem or pathway that their identifiers have in BiGG, VMH, KEGG or MetaCyc, so a group may be only a fragment of its pathway.
Gene identifiers with a prefix, such as nth:Nther_0880, appear to be sequence matches in KEGG and can belong to other species.

- mql7 + NADH + H+ <=> Menaquinol + NAD in the cytosol. Nadh:Menaquinone Oxidoreductase (EC 1.6.5.2), encoded by nth:Nther_0880.
- L-Tyrosine + 2-Oxoglutarate <=> p-hydroxyphenylpyruvate + L-Glutamate in the cytosol. Tyrosine Transaminase (EC 2.6.1.1, 2.6.1.5, 2.6.1.57), encoded by tpu:TPADAL_0223.
- 2-Succinyl-5-enolpyruvyl-6-hydroxy-3-cyclohexene-1-carboxylate => SHCHC + Pyruvate in the cytosol. 5-Enolpyruvoyl-6-Hydroxy-2-Succinylcyclohex-3-Ene-1-Carboxylate Pyruvate-Lyase [(1R,6R)-6-Hydroxy-2-Succinylcyclohexa-2,4-Diene-1-Carboxylate-Forming] (EC 4.2.99.20), encoded by chon:NIES4102_21740.
- Pyruvate + 4-Hydroxybenzoate => Chorismate in the cytosol. chorismate pyruvate-lyase (4-hydroxybenzoate-forming) (EC 4.1.3.40), no gene assigned.

Genes: nth:Nther_0880, tpu:TPADAL_0223, chon:NIES4102_21740